One subsystem of Canto-Encalada2022-FBA of simultaneous degradation of ammonia and pollutants (sys-bio/antimony), a genome-scale metabolic model of Nitrosomonas europaea: 9 reactions and 14 genes.
The model file names no subsystems; reactions are grouped by the subsystem or pathway that their identifiers have in BiGG, VMH, KEGG or MetaCyc, so a group may be only a fragment of its pathway.

1. Sulfate adenyltransferase, EC 2.7.7.4
   ATP + GTP + H2O + Sulfate => Adenosine 5'-phosphosulfate + GDP + Phosphate + Diphosphate  (cytosol)
   Genes: ALW85_RS04480 and ALW85_RS04485

2. Serine O-acetyltransferase, EC 2.3.1.30
   Acetyl-CoA + L-Serine <=> O-Acetyl-L-serine + CoA  (cytosol)
   Genes: ALW85_RS03030 or ALW85_RS08825

3. Cysteine synthase, EC 2.5.1.47, 2.5.1.65
   O-Acetyl-L-serine + Hydrogen sulfide => Acetate + L-Cysteine + H+  (cytosol)
   Genes: ALW85_RS07550

4. Cysteine Desulfhydrase, EC 4.4.1.1, 4.4.1.28, 4.4.1.8
   L-Cysteine + H2O => Hydrogen sulfide + Ammonium + Pyruvate  (cytosol)
   Genes: ALW85_RS12505

5. Alanyl aminopeptidase (cys-gly), EC 3.4.11.1, 3.4.11.2, 3.4.11.23, 3.4.13.-, 3.4.13.18
   H2O + Cys Gly => L-Cysteine + Glycine  (cytosol)
   Genes: ALW85_RS03285 or ALW85_RS02330

6. L-cysteine sulfinic acid desulfurase, EC 4.1.1.12, 4.4.1.1
   2 H+ + 3-Sulfino-L-alanine => L-Alanine + Sulfur dioxide  (cytosol)
   Genes: ALW85_RS07570

7. Phosphoadenylyl-sulfate reductase (thioredoxin), EC 1.8.4.8
   Reduced thioredoxin + 3'-Phosphoadenylyl sulfate => 2 H+ + Sulfite + Oxidized thioredoxin + Adenosine 3',5'-bisphosphate  (cytosol)
   Genes: ALW85_RS04475 and ALW85_RS05390

8. Sulfite reductase (NADPH2), EC 1.8.1.2
   5 H+ + 3 NADPH + Sulfite => 3 H2O + Hydrogen sulfide + 3 NADP+  (cytosol)
   Genes: ALW85_RS04460 and ALW85_RS04465

9. Phosphoadenylyl-sulfate reductase (glutaredoxin), EC 1.8.4.8
   Glutaredoxin (reduced) + 3'-Phosphoadenylyl sulfate => 2 H+ + Sulfite + Glutaredoxin (oxidized) + Adenosine 3',5'-bisphosphate  (cytosol)
   Genes: ALW85_RS04475 and ALW85_RS11555

Subsystem: Cysteine Metabolism